Nucleotides in an organism or community that the file does not name
Subsystem of SRR9222279.asm1 (Gibbons-Lab/2021_microbiome_course_data), a genome-scale metabolic model of an organism or community that the file does not name. It holds 5 reactions and 3 genes.
The model file names no subsystems; reactions are grouped by the subsystem or pathway that their identifiers have in BiGG, VMH, KEGG or MetaCyc, so a group may be only a fragment of its pathway.

1. Adenylate kinase (d form)
   DAMP + DATP <=> 2 DADP  (cytosol)
   Genes: k141_38_95

2. ADPglucose diphosphatase, EC 3.6.1.13, 3.6.1.21, 3.6.1.9
   ADPglucose + H2O => AMP + D-Glucose 1-phosphate + 2 H+  (cytosol)
   Genes: k141_29_188

3. Adenylate kinase
   CMP + CTP <=> 2 CDP  (cytosol)
   Genes: k141_38_95

4. Adenylate kinase
   CTP + DCMP <=> CDP + DCDP  (cytosol)
   Genes: k141_38_95

5. Sulfate adenylyltransferase, EC 2.7.7.4
   ATP + H+ + Sulfate => Adenosine 5'-phosphosulfate + Diphosphate  (cytosol)
   Genes: k141_29_116